SRR9220208.asm1 (Gibbons-Lab/2021_microbiome_course_data): genome-scale metabolic model of an organism or community that the file does not name
File SRR9220208.asm1.xml.gz in the GitHub repository Gibbons-Lab/2021_microbiome_course_data.
Description: This model was built with CarveMe version 1.5.1

The model has 2036 reactions, 1299 metabolites and 585 genes. Metabolites by compartment: cytosol 864, extracellular space 230, periplasm 205.
The model file names no subsystems; reactions are grouped by the subsystem or pathway that their identifiers have in BiGG, VMH, KEGG or MetaCyc, so a group may be only a fragment of its pathway.

Subsystems (reactions, genes):
- Exchange and demand reactions: 229, 0
- Transport: 163, 103
- Transport, Inner Membrane: 162, 95
- Alternate Carbon Metabolism: 108, 79
- Cofactor and Prosthetic Group Biosynthesis: 99, 71
- Glycerophospholipid metabolism: 88, 14
- Nucleotide Salvage Pathway: 88, 51
- Transport, Outer Membrane Porin: 64, 1
- Amino Acid Metabolism: 52, 24
- Inorganic Ion Transport and Metabolism: 44, 47
- Arginine and proline metabolism: 34, 25
- Cell Envelope Biosynthesis: 32, 25
- Glycolysis / Gluconeogenesis: 30, 41
- Transport, extracellular: 30, 30
- Purine and Pyrimidine Biosynthesis: 29, 28
- Oxidative Phosphorylation: 29, 31
- Murein Recycling: 25, 13
- PHAs Metabolism: 23, 1
- Reactions with no subsystem: 22, 17
- Methionine Metabolism: 22, 12
- Valine, leucine, and isoleucine metabolism: 21, 10
- Nucleotide Metabolism: 21, 12
- Tyrosine, Tryptophan, and Phenylalanine Metabolism: 20, 19
- Carbohydrates and related molecules: 17, 11
- Histidine metabolism: 17, 13
- Amino acids and related molecules: 16, 13
- Transport, Outer Membrane: 15, 0
- Threonine and Lysine Metabolism: 15, 17
- Fatty Acid Metabolism: 14, 3
- Butanoate metabolism: 14, 9
- Pyruvate metabolism: 14, 17
- Folate Metabolism: 14, 13
- Cysteine Metabolism: 13, 11
- Glycine and Serine Metabolism: 13, 13
- Cofactor and Prosthetic Group Metabolism: 13, 12
- Starch and sucrose metabolism: 12, 12
- Nitrogen metabolism: 12, 10
- Pentose phosphate pathway: 12, 15
- Murein Biosynthesis: 12, 6
- Citric Acid Cycle: 11, 8
- Purine metabolism: 11, 8
- ATP-driven transport: 11, 15
- Alanine and Aspartate Metabolism: 10, 14
- Xenobiotic tolerance: 10, 2
- Vitamins and Cofactor Biosynthesis: 9, 4
- Alternate Carbon and Nitrogen source, Amines and Polyamines Metabolism: 9, 3
- Membrane Lipid Metabolism: 8, 7
- Polyprenyl Metabolism: 8, 3
- Glutamate metabolism: 8, 16
- Metabolite Repair: 8, 1
- Nucleotides and nucleic acids: 8, 3
- Transport, ABC system: 7, 11
- Alternate Carbon, Levulinate Metabolism: 7, 1
- Carbohydrate Metabolism: 7, 6
- Fructose and mannose metabolism: 7, 7
- Transport of unknown mechanism: 7, 0
- Aromatic Compound degradation: 6, 2
- Pyrimidine catabolism: 6, 3
- Galactose metabolism: 6, 7
- Valine, leucine and isoleucine degradation: 6, 4
- Iron uptake and metabolism: 6, 4
- Aromatic Compounds Degradation, B Ketoadipate pathway: 5, 0
- Energy Production and Conversion: 5, 3
- Methylglyoxal Metabolism: 5, 7
- Secondary transporters: 5, 4
- Nucleotides: 5, 2
- Redox Metabolism: 5, 6
- Lipid Metabolism: 5, 3
- Glycine, serine and threonine metabolism: 5, 4
- PEP-dependent transporter: 5, 15
- Glyoxylate and dicarboxylate metabolism: 5, 5
- Terpenoid backbone biosynthesis: 5, 2
- Anaplerotic Reactions: 5, 6
- Central Metabolism: 4, 4
- Selenoamino acid metabolism: 4, 3
- Lysine biosynthesis: 4, 5
- Transport, solvent extrusion: 4, 2
- Folate biosynthesis: 4, 2
- Fatty acid synthesis: 4, 6
- Oxidoreduction of electron transfer metabolites: 4, 3
- Alanine, aspartate and glutamate metabolism: 3, 1
- Purine metabolism (De novo): 3, 3
- Vitamin B12 and protoheme metabolism: 3, 1
- Sulfur metabolism: 3, 1
- Nicotinate and nicotinamide metabolism: 3, 2
- Cell Envelope Biosynthesis, Cellulose Metabolism: 3, 0
- Pyrimidine metabolism: 3, 3
- Energy Metabolism: 3, 7
- TCA cycle: 3, 3
- Channel-type facilitator: 3, 3
- Cell Wall/Membrane/Envelope Metabolism: 3, 3
- Benzoate degradation: 2, 1
- Phosphonate and phosphinate metabolism: 2, 1
- Thiamine metabolism: 2, 1
- Glycerolipid metabolism: 2, 4
- Tryptophan metabolism: 2, 4
- Other Amino Acid Metabolism: 2, 3
- Pentose and glucuronate interconversions: 2, 2
- Phenylalanine, tyrosine and tryptophan biosynthesis: 2, 2
- Membrane bioenergetics: 2, 1
- Phosphate and sulfur: 2, 0
- Lipids: 2, 5
- beta-Alanine metabolism: 2, 1
- Biomass and maintenance functions: 2, 2
- Phosphonate and phosphate metabolism: 2, 1
- Inorganic polyphosphates metabolism: 2, 1
- Aminosugar metabolism: 2, 2
- 1 2 Propanediol Catabolism: 1, 0
- Alternate Carbon: 1, 1
- Pantothenate and CoA biosynthesis: 1, 0
- Aromatic Acid Breakdown: 1, 1
- Cofactor and Prosthetic Group Biosynthesis, Thiamine Metabolism: 1, 0
- Aminosugars metabolism: 1, 1
- Riboflavin metabolism: 1, 3
- Alternate Carbon, Butanediol Metabolism: 1, 1
- Vitamins & Cofactor Biosynthesis: 1, 0
- aminophosphonate metabolism: 1, 0
- Coenzymes and prosthetic groups: 1, 1
- Amino acid metabolism: Cysteine and Methionine metabolism: 1, 1
- IMP Biosynthesis: 1, 1
- Lysine degradation: 1, 0
- Cofactor and Prosthetic Group Biosynthesis, Pantothenate and CoA Biosynthesis: 1, 1
- Cellulose Metabolism: 1, 0
- Other function: 1, 1
- Carbon metabolism: 1, 1
- Alternate Carbon and Nitrogen source, D Amino acids Metabolism: 1, 0
- Methane metabolism: 1, 3
- One carbon pool by folate: 1, 1
- Cholesterol metabolism: 1, 2
- Putative Transporters: 1, 1
- Glyoxylate Metabolism: 1, 1
- Alternate Carbon and Nitrogen source, Dipeptide Metabolism: 1, 0
- Teichoic acid biosynthesis: 1, 1
- Sulfite metabolism: 1, 0
- Citrate cycle (TCA cycle): 1, 1
- Stickland Reaction: 1, 1
- Fatty acid elongation: 1, 5
- Propanoate metabolism: 1, 0
- Cofactor biosynthesis: Folate biosynthesis: 1, 1
- NAD Metabolism: 1, 1
- Nitrite metabolism: 1, 1
- Respiratory chain: 1, 4
- Other: 1, 0
- Ubiquinone and other terpenoid-quinone biosynthesis: 1, 0
- ORN transport: 1, 1
- Porphyrin and chlorophyll metabolism: 1, 1
- Phenylalanine metabolism: 1, 0
- Aromatic Compounds Degradation, Phenylacetyl CoA Catabolom: 1, 1
- Pyruvate metabolism/TCA Reactions: 1, 1
- CoA Biosynthesis: 1, 1
- Translation: 1, 1
- Vitamin B6 metabolism: 1, 0
- Raffinose Metabolism: 1, 0
- MAL transport: 1, 0
- Amino sugar and nucleotide sugar metabolism: 1, 1
- Peptidoglycan Metabolism: 1, 1

Biomass reaction Biomass reaction: 0.000223 10-Formyltetrahydrofolate + 0.513689 L-Alanine + 0.000223 S-Adenosyl-L-methionine + 0.295792 L-Arginine + 0.241055 L-Asparagine + 0.241055 L-Aspartate + 54.1248 ATP + 0.005205 Calcium + 0.005205 Chloride + 0.000576 Coenzyme A + 0.0001 Co2+ + 0.133508 CTP + 0.000709 Copper + 0.09158 L-Cysteine + 0.026166 DATP + 0.027017 DCTP + 0.027017 DGTP + 0.026166 DTTP + 0.000223 Flavin adenine dinucleotide oxidized + 0.006715 Fe2+ + 0.007808 Iron (Fe3+) + 0.26316 L-Glutamine + 0.26316 L-Glutamate + 0.612638 Glycine + 0.215096 GTP + 48.6015 H2O + 0.094738 L-Histidine + 0.290529 L-Isoleucine + 0.195193 Potassium + 0.450531 L-Leucine + 0.343161 L-Lysine + 0.153686 L-Methionine + 0.008675 Magnesium + 0.000223 5,10-Methylenetetrahydrofolate + 0.000691 Manganese + 0.0001 Menaquinol 8 + 0.001831 Nicotinamide adenine dinucleotide + 0.000447 Nicotinamide adenine dinucleotide phosphate + 0.185265 L-Phenylalanine + 0.221055 L-Proline + 0.000223 Pyridoxal 5'-phosphate + 0.000223 Riboflavin C17H20N4O6 + 0.215792 L-Serine + 0.004338 Sulfate + 0.000223 5,6,7,8-Tetrahydrofolate + 0.000223 Thiamine diphosphate + 0.253687 L-Threonine + 0.056843 L-Tryptophan + 0.137896 L-Tyrosine + 0.1 Undecaprenyl-diphospho-N-acetylmuramoyl-(N-acetylglucosamine)-L-ala-D-glu-meso-2,6-diaminopimeloyl-D-ala-D-ala + 0.144104 UTP + 0.423162 L-Valine + 0.000341 Zinc => 53.95 ADP + 53.95 H+ + 53.9457 Phosphate + 0.773903 Diphosphate